Riboflavin metabolism in Saccharomyces cerevisiae
Subsystem of Saccharomyces cerevisiae-O-971.6734299392424 (SandraCastilloPriego/CarveFungi), a genome-scale metabolic model of Saccharomyces cerevisiae. It holds 3 reactions and 2 genes.
The model file names no subsystems; reactions are grouped by the subsystem or pathway that their identifiers have in BiGG, VMH, KEGG or MetaCyc, so a group may be only a fragment of its pathway.

1. ATP:riboflavin 5'-phosphotransferase (2.7.1.26)
   ATP(4-) + riboflavin(1-) -> ADP(3-) + FMN(3-) + H+  (cytosol)
   Genes: NP_010522.1

2. ATP:FMN adenylyltransferase (2.7.7.2)
   ATP(4-) + FMN(3-) + H+ -> FAD(3-) + diphosphate(3-)  (cytosol)
   Genes: NP_010239.1

3. riboflavin-5-phosphate phosphohydrolase (3.1.3.2), EC 3.1.3.102
   FMN(3-) + H2O -> phosphate + riboflavin(1-)  (extracellular)

Genes: NP_010522.1, NP_010239.1